# Aminobenzoate degradation - Enterobacter sp. ODB01
KEGG pathway end00627
Organism: Enterobacter sp. ODB01 (Prokaryotes > Bacteria > Enterobacteria > Enterobacter)
Derived from the reference map by orthology, which does not show that the pathway is active here.
Class: Metabolism > Xenobiotics biodegradation and metabolism

[Reactions]
Benzoyl phosphate => Benzoate. Benzoyl phosphate + H2O <=> Benzoate + Orthophosphate (R01421, EC 3.6.1.7). Catalysed by acylphosphatase: A4308_12015.
Phenol => 4-Hydroxybenzoate. 4-Hydroxybenzoate <=> Phenol + CO2 (R01238, EC 4.1.1.61). Catalysed by vanillate/4-hydroxybenzoate decarboxylase subunit C: A4308_02385; flavin prenyltransferase: A4308_02390, A4308_20295; vanillate/4-hydroxybenzoate decarboxylase subunit D: A4308_02380.
Crotonoyl-CoA => (S)-3-Hydroxybutanoyl-CoA. (S)-3-Hydroxybutanoyl-CoA <=> Crotonoyl-CoA + H2O (R03026, EC 4.2.1.17). Catalysed by enoyl-CoA hydratase: A4308_14965.
Gallate => 1,2,3-Trihydroxybenzene. Gallate <=> 1,2,3-Trihydroxybenzene + CO2 (R03247, EC 4.1.1.59). Catalysed by gallate decarboxylase subunit C: A4308_15915.
